Glycolysis / Gluconeogenesis in Sphingomonas melonis FR1
Subsystem of Sphingomonas_melonis_Fr1_SEED_model (roschlec/phdproject), a genome-scale metabolic model of Sphingomonas melonis FR1. It holds 23 reactions and 37 genes.
The model file names no subsystems; reactions are grouped by the subsystem or pathway that their identifiers have in BiGG, VMH, KEGG or MetaCyc, so a group may be only a fragment of its pathway.

- ATP + Oxaloacetate => ADP + CO2 + Phosphoenolpyruvate in the cytosol_0. ATP oxaloacetate carboxy lyase transphosphorylatingphosphoenolpyruvate forming (EC 4.1.1.49), encoded by fig|6666666.260993.peg.1248.
- Oxaloacetate + ITP <=> CO2 + Phosphoenolpyruvate + IDP in the cytosol_0. ITP oxaloacetate carboxy lyase adding ITP phosphoenolpyruvate forming (EC 4.1.1.32), encoded by fig|6666666.260993.peg.3634.
- ATP + Pyruvate <=> ADP + Phosphoenolpyruvate + H+ in the cytosol_0. ATP pyruvate 2 O phosphotransferase (EC 2.7.1.40), encoded by fig|6666666.260993.peg.758.
- 2-Phospho-D-glycerate <=> H2O + Phosphoenolpyruvate in the cytosol_0. 2 phospho D glycerate hydro lyase phosphoenolpyruvate forming (EC 4.2.1.11), encoded by fig|6666666.260993.peg.419.
- Oxaloacetate + GTP => CO2 + GDP + Phosphoenolpyruvate in the cytosol_0. GTP oxaloacetate carboxy lyase adding GTPphosphoenolpyruvate forming (EC 4.1.1.32), encoded by fig|6666666.260993.peg.3634.
- NAD + L-Lactate <=> NADH + Pyruvate + H+ in the cytosol_0. (S)-Lactate:NAD+ oxidoreductase (EC 1.1.1.27), encoded by (fig|6666666.260993.peg.3769 or fig|6666666.260993.peg.2877) or (fig|6666666.260993.peg.2877 or fig|6666666.260993.peg.3769).
- Pyruvate + TPP + H+ => CO2 + 2-Hydroxyethyl-ThPP in the cytosol_0. pyruvate thiamin diphosphate acetaldehydetransferase decarboxylating (EC 1.2.4.1, 2.2.1.6, 4.1.1.1), encoded by ((fig|6666666.260993.peg.3616 or fig|6666666.260993.peg.1389) and fig|6666666.260993.peg.501) or (fig|6666666.260993.peg.2033 and fig|6666666.260993.peg.2032).
- Lipoamide + 2-Hydroxyethyl-ThPP <=> TPP + S-Acetyldihydrolipoamide in the cytosol_0. 2-(alpha-Hydroxyethyl)thiamine diphosphate:lipoamide (EC 1.2.4.1), encoded by fig|6666666.260993.peg.2032 and fig|6666666.260993.peg.2033.
- Acetyl-CoA + Dihydrolipoamide <=> CoA + S-Acetyldihydrolipoamide in the cytosol_0. acetyl-CoA:enzyme N6-(dihydrolipoyl)lysine S-acetyltransferase (EC 2.3.1.12), encoded by fig|6666666.260993.peg.221.
- 2-Phospho-D-glycerate <=> 3-Phosphoglycerate in the cytosol_0. 2-Phospho-D-glycerate 2,3-phosphomutase (EC 5.4.2.1, 5.4.2.11, 5.4.2.12), encoded by fig|6666666.260993.peg.165.
- ATP + 3-Phosphoglycerate <=> ADP + 1,3-Bisphospho-D-glycerate in the cytosol_0. ATP:3-phospho-D-glycerate 1-phosphotransferase (EC 2.7.2.3), encoded by fig|6666666.260993.peg.3573.
- NAD + Phosphate + Glyceraldehyde3-phosphate <=> NADH + H+ + 1,3-Bisphospho-D-glycerate in the cytosol_0. D-Glyceraldehyde-3-phosphate:NAD+ oxidoreductase(phosphorylating) (EC 1.2.1.12, 1.2.1.59), encoded by fig|6666666.260993.peg.3576.
- H+ + 1,3-Bisphospho-D-glycerate <=> DPG in the cytosol_0. 3 phospho D glycerate 1 2 phosphomutase (EC 5.4.2.1, 5.4.2.4), encoded by fig|6666666.260993.peg.841 or fig|6666666.260993.peg.1418.
- NADPH + H+ + 1,3-Bisphospho-D-glycerate => NADP + Phosphate + Glyceraldehyde3-phosphate in the cytosol_0. D-Glyceraldehyde-3-phosphate:NADP+ oxidoreductase(phosphorylating) (EC 1.2.1.13, 1.2.1.59), encoded by fig|6666666.260993.peg.1450.
- Glyceraldehyde3-phosphate <=> Glycerone-phosphate in the cytosol_0. D glyceraldehyde 3 phosphate aldose ketose isomerase (EC 5.3.1.1), encoded by fig|6666666.260993.peg.636.
- NAD + Ethanol <=> NADH + H+ + Acetaldehyde in the cytosol_0. Ethanol:NAD+ oxidoreductase (EC 1.1.1.1, 1.1.1.71), encoded by (fig|6666666.260993.peg.2855 or fig|6666666.260993.peg.2732 or fig|6666666.260993.peg.76 or fig|6666666.260993.peg.1507) or (fig|6666666.260993.peg.76 or fig|6666666.260993.peg.2855 or fig|6666666.260993.peg.2732 or fig|6666666.260993.peg.1507).
- H2O + NAD + Acetaldehyde => NADH + Acetate + 2 H+ in the cytosol_0. Acetaldehyde:NAD+ oxidoreductase (EC 1.2.1.3, 1.2.1.5), encoded by fig|6666666.260993.peg.2709 or fig|6666666.260993.peg.661 or fig|6666666.260993.peg.2859 or fig|6666666.260993.peg.2788 or fig|6666666.260993.peg.2351 or fig|6666666.260993.peg.1508.
- ATP + CoA + Acetate <=> PPi + AMP + Acetyl-CoA + H+ in the cytosol_0. Acetate:CoA ligase (AMP-forming) (EC 6.2.1.1), encoded by fig|6666666.260993.peg.651 or fig|6666666.260993.peg.1169.
- Glucose-1-phosphate <=> D-glucose-6-phosphate in the cytosol_0. alpha-D-Glucose 1-phosphate 1,6-phosphomutase (EC 5.4.2.2, 5.4.2.5), encoded by fig|6666666.260993.peg.1325.
- D-glucose-6-phosphate <=> beta-D-Glucose 6-phosphate in the cytosol_0. alpha-D-Glucose 6-phosphate ketol-isomerase (EC 5.1.3.15, 5.3.1.9), encoded by fig|6666666.260993.peg.551 or fig|6666666.260993.peg.3517.
- beta-D-Glucose 6-phosphate <=> D-fructose-6-phosphate in the cytosol_0. beta-D-Glucose 6-phosphate ketol-isomerase (EC 5.3.1.9), encoded by fig|6666666.260993.peg.551 or fig|6666666.260993.peg.3517.
- ATP + beta-D-Glucose <=> ADP + H+ + beta-D-Glucose 6-phosphate in the cytosol_0. ATP beta D glucose 6 phosphotransferase (EC 2.7.1.1, 2.7.1.2), encoded by fig|6666666.260993.peg.3177 or fig|6666666.260993.peg.6.
- D-Glucose <=> beta-D-Glucose in the cytosol_0. D glucose 1 epimerase (EC 5.1.3.3), encoded by fig|6666666.260993.peg.3462.